Nitrogen metabolism in Streptococcus pyogenes M1 476
Subsystem of 1207470.4 (emmamglass/Bacterial_Pathogens_GENRE_Database), a genome-scale metabolic model of Streptococcus pyogenes M1 476. It holds 3 reactions and 9 genes.
The model file names no subsystems; reactions are grouped by the subsystem or pathway that their identifiers have in BiGG, VMH, KEGG or MetaCyc, so a group may be only a fragment of its pathway.
Identifiers like spy:SPy_1541 are KEGG genes, often of other species, which seem to stand in for this genome's matching genes.

1. ATP:carbamate phosphotransferase (rxn01016_c), EC 2.7.2.2
   Carbamate + ATP ⇌ Carbamoylphosphate + ADP  (cytosol)
   Genes: spy:SPy_1541 or ctc:CTC_01706 or haxi:HAALTHF_04080n or spy:SPy_0835 or spy:SPy_0833

2. Nitrous-Oxide:Ferricytochrome-C Oxidoreductase (rxn05801_c), EC 1.7.2.5
   2 NO + AH2 ⇌ Nitrous oxide + H2O + A  (cytosol)
   Genes: scv:A4G25_02215 or tam:Theam_1825

3. ethylnitronate:oxygen 2-oxidoreductase (nitrite-forming) (rxn14250_c), EC 1.13.12.16
   Ethylnitronate + FMNH2 + O2 + H+ ⇌ FMN + Nitrite + H2O + Acetaldehyde  (cytosol)
   Genes: abut:Ami103574_14870 or amij:EQM06_11510